39777.9 (emmamglass/PATHGENN): Glycerolipid metabolism
Organism: Veillonella atypica
5 reactions and 7 genes.
The model file names no subsystems; reactions are grouped by the subsystem or pathway that their identifiers have in BiGG, VMH, KEGG or MetaCyc, so a group may be only a fragment of its pathway.
Identifiers like vat:B7L28_07005 are KEGG genes, often of other species, which seem to stand in for this genome's matching genes.

- H2O + NAD + D-Glyceraldehyde -> NADH + 2 H+ + Glycerate in the cytosol. D-Glyceraldehyde:Nad+ Oxidoreductase (EC 1.2.1.3), encoded by vat:B7L28_07005.
- 1,2-Diacyl-sn-glycerol + UDP-glucose <-> Glcbeta1->3acyl2Gro + UDP in the cytosol. UDPglucose:1,2-diacylglycerol 3-D-glucosyltransferase (EC 2.4.1.157, 2.4.1.336), encoded by gva:HMPREF0424_1138 or vat:B7L28_06835.
- UDP-glucose + Glcbeta1->3acyl2Gro <-> Diglucosyl-diacylglycerol + UDP in the cytosol. Diglucosyl diacylglycerol synthase (EC 2.4.1.-, 2.4.1.315), encoded by vat:B7L28_06835.
- Phosphatidylglycerol + Diglucosyl-diacylglycerol <-> Glycerophosphoglycoglycerolipid + 1,2-Diacyl-sn-glycerol in the cytosol. Phosphatidylglycerol:Membrane-Derived-Oligosaccharide-D-Glucose Glycerophosphotransferase (EC 2.7.8.20), encoded by ain:Acin_2159 or meg:DKB62_11390.
- ATP + 1,2-Diacyl-sn-glycerol <-> ADP + H+ + 1,2-diacyl-sn-glycerol 3-phosphate in the cytosol. ATP:1,2-diacylglycerol 3-phosphotransferase (EC 2.7.1.107), encoded by apr:Apre_0330 or vat:B7L28_08650.

Genes: gva:HMPREF0424_1138, vat:B7L28_06835, ain:Acin_2159, meg:DKB62_11390, apr:Apre_0330, vat:B7L28_08650, vat:B7L28_07005